AGORA2 Klebsiella pneumoniae subsp pneumoniae Ecl8: Arginine and proline metabolism
Organism: Klebsiella pneumoniae subsp pneumoniae Ecl8
48 reactions and 121 genes.
Reactions are grouped by the subsystem they have in other AGORA2 strains.

1. 1-Pyrroline-4-hydroxy-2-carboxylate aminohydrolase (decyclizing) (1P4H2CBXLAH), EC 3.5.4.22
   1-Pyrroline-4-hydroxy-2-carboxylate + Water + proton <=> 2,5-Dioxopentanoate + Ammonium  (cytoplasm)
   Genes: BN373_RS20305 or WP_004222820.1

2. trans-4-Hydroxy-L-proline 2-epimerase (4HPROI), EC 5.1.1.8
   trans-4-hydroxy-L-proline <=> cis-4-Hydroxy-D-proline  (cytoplasm)
   Genes: WP_002912648.1

3. 5-deoxyadenosine nuclosidase (5DOAN)
   5-Deoxyadenosine + Water => 5-deoxyribose + Adenine  (cytoplasm)

4. N-acetylornithine carbamoyltransferase (ACOCT), EC 2.1.3.9
   N(2)-acetyl-L-ornithine + Carbamoyl phosphate => N-Acetyl-L-citrulline + hydrogenphosphate  (cytoplasm)
   Genes: BN373_RS07680 or WP_004223794.1 or WP_004899767.1 or WP_004224120.1 or BN373_RS04900 or BN373_RS15935 or WP_004223565.1 or WP_004223562.1 or WP_004174438.1 or WP_002895757.1

5. Trans-aconitate methyltransferase (ACONMT), EC 2.1.1.144
   trans-Aconitate + S-Adenosyl-L-methionine => E-3-carboxy-2-pentenedioate 6-methyl ester + S-Adenosyl-L-homocysteine  (cytoplasm)
   Genes: BN373_RS13625 or WP_004224735.1

6. S-Adenosyl-L-methionine:[myelin-basic-protein]-arginine N-omega methyltransferase (MBPAOMT)
   S-Adenosyl-L-methionine + [Myeline basic protein] L-arginine <=> S-Adenosyl-L-homocysteine + proton + [Myeline basic protein] N(omega)-methyl-L-arginine  (cytoplasm)
   Genes: WP_004151753.1

7. acetylornithine transaminase (ACOTA), EC 2.6.1.11
   N(2)-acetyl-L-ornithine + 2-Oxoglutarate <=> 2-acetamido-5-oxopentanoate + L-glutamate  (cytoplasm)
   Genes: 1226680.3.4978_7.peg

8. glutamate 5-kinase (GLU5K), EC 2.7.2.11
   ATP + L-glutamate => ADP + L-Glutamate 5-phosphate  (cytoplasm)
   Genes: 1226680.3.787.peg

9. Glutamate-5-semialdehyde dehydrogenase, reversible (G5SDr), EC 1.2.1.41
   L-Glutamate 5-phosphate + proton + Nicotinamide adenine dinucleotide phosphate - reduced <=> L-Glutamate 5-semialdehyde + Nicotinamide adenine dinucleotide phosphate + hydrogenphosphate  (cytoplasm)
   Genes: 1226680.3.786.peg

10. ornithine transacetylase (ORNTAC), EC 2.3.1.35
   N(2)-acetyl-L-ornithine + L-glutamate <=> N-acetyl-L-glutamate(2-) + Ornithine  (cytoplasm)
   Genes: 1226680.3.2055_17.peg or 1226680.3.2356_17.peg or 1226680.3.4977_17.peg

11. acetylglutamate kinase (ACGK), EC 2.7.2.8
   N-acetyl-L-glutamate(2-) + ATP => N-acetyl-L-gamma-glutamyl phosphate(3-) + ADP  (cytoplasm)
   Genes: BN373_RS00695 or WP_004177966.1 or BN373_RS00695 or WP_004177966.1

12. L-Arginine:glycine amidinotransferase (ARGAMDTR)
   4-Aminobutanoate + L-arginine <=> 4-Guanidinobutanoate + Ornithine  (cytoplasm)
   Genes: WP_004222589.1 or BN373_RS22075 or WP_014599125.1 or BN373_RS07685 or BN373_RS15940 or WP_004174884.1 or BN373_RS00725

13. 4-Guanidinobutanoate amidinohydrolase (4GBTAH)
   4-Guanidinobutanoate + Water <=> 4-Aminobutanoate + Urea  (cytoplasm)
   Genes: BN373_RS11705 or WP_002920241.1 or BN373_RS03080 or WP_004223608.1 or BN373_RS18585

14. urease (UREA), EC 3.5.1.5
   Water + 2 proton + Urea => Carbon dioxide + 2 Ammonium  (cytoplasm)
   Genes: ((BN373_RS05205 or BN373_RS04420) and (BN373_RS05215 or BN373_RS04430) and (BN373_RS04425 or BN373_RS05210)) or ((WP_004900479.1 or BN373_RS05200 or BN373_RS04415 or WP_004181345.1) and (WP_004149717.1 or BN373_RS04405 or WP_002916877.1 or BN373_RS05190) and (BN373_RS05195 or BN373_RS04410 or WP_004900702.1 or WP_004889850.1) and (BN373_RS05185 or WP_004149718.1 or BN373_RS04435 or WP_004174349.1))

15. Adenosylmethionine Decarboxylase (ADMDC), EC 4.1.1.50
   S-Adenosyl-L-methionine + proton => S-Adenosylmethioninamine + Carbon dioxide  (cytoplasm)
   Genes: BN373_RS21485

16. allophanate hydrolase (ALPHNH), EC 3.5.1.54
   Allophanate + Water + 3 proton => 2 Carbon dioxide + 2 Ammonium  (cytoplasm)
   Genes: WP_004222839.1 or ((BN373_RS20775 or BN373_RS18130) and (BN373_RS18135 or BN373_RS20780))

17. amidase (AMID), EC 3.5.1.4
   4-Guanidinobutanamide + Water => 4-Guanidinobutanoate + Ammonium  (cytoplasm)
   Genes: BN373_RS20970 or BN373_RS18445

18. amidase (AMID2), EC 3.5.1.4
   Water + 2-Phenylacetamide => Ammonium + phenylacetate  (cytoplasm)
   Genes: BN373_RS18445 or BN373_RS20970

19. amidase (AMID4), EC 3.5.1.4
   Acetamide + Water => Acetate + Ammonium  (cytoplasm)
   Genes: BN373_RS18445 or BN373_RS20970

20. amidase (AMID5), EC 3.5.1.4
   Acrylamide + Water => acrylate + Ammonium  (cytoplasm)
   Genes: BN373_RS20970 or BN373_RS18445

21. arginine decarboxylase (ARGDC), EC 4.1.1.19
   L-arginine + proton => agmatinium(2+) + Carbon dioxide  (cytoplasm)
   Genes: BN373_RS04880 or WP_032448102.1

22. agmatinase (AGMT), EC 3.5.3.11
   agmatinium(2+) + Water => Putrescine + Urea  (cytoplasm)
   Genes: BN373_RS04885 or WP_004145693.1 or WP_002916572.1

23. Spermidine:putrescine 4-aminobutyltransferase (PSCNABT)
   Putrescine + Spermidine <=> trimethylenediaminium + Homospermidine  (cytoplasm)
   Genes: BN373_RS00765 or WP_004901745.1

24. Putrescine:putrescine 4-aminobutyltransferase (ammonia-forming) (PTRCABT)
   2 Putrescine <=> Homospermidine + Ammonium  (cytoplasm)
   Genes: BN373_RS00765 or WP_004901745.1

25. Putrescine Transaminase (PTRCTA), EC 2.6.1.29
   2-Oxoglutarate + Putrescine => 4-Aminobutanal + L-glutamate  (cytoplasm)
   Genes: BN373_RS04255

26. Arginine racemase (ARGR)
   L-arginine <=> D-arginine  (cytoplasm)
   Genes: BN373_RS08280 or BN373_RS00250

27. Arginine succinyltransferase (AST), EC 2.3.1.109
   L-arginine + Succinyl-CoA => Coenzyme A + proton + N2-Succinyl-L-arginine  (cytoplasm)
   Genes: WP_004224533.1 or BN373_RS14415 or BN373_RS15430 or WP_004179410.1

28. Succinylarginine dihydrolase (SADH), EC 2.6.1.69
   2 Water + 2 proton + N2-Succinyl-L-arginine => Carbon dioxide + 2 Ammonium + N2-Succinyl-L-ornithine  (cytoplasm)
   Genes: BN373_RS15420 or WP_004224239.1 or WP_004224541.1 or BN373_RS14405

29. Succinylornithine transaminase (SOTA), EC 2.6.1.81
   2-Oxoglutarate + N2-Succinyl-L-ornithine => L-glutamate + N2-Succinyl-L-glutamate 5-semialdehyde  (cytoplasm)
   Genes: BN373_RS15435 or BN373_RS14420

30. Succinylglutamic semialdehyde dehydrogenase (SGSAD), EC 1.2.1.71
   Water + Nicotinamide adenine dinucleotide + N2-Succinyl-L-glutamate 5-semialdehyde => 2 proton + Nicotinamide adenine dinucleotide - reduced + N2-Succinyl-L-glutamate  (cytoplasm)
   Genes: BN373_RS14410 or BN373_RS15425

31. Succinylglutamate desuccinylase (SGDS), EC 3.5.1.96
   Water + N2-Succinyl-L-glutamate => L-glutamate + Succinate  (cytoplasm)
   Genes: WP_004224242.1 or BN373_RS14400 or WP_004224542.1 or BN373_RS15415 or WP_004224542.1 or BN373_RS14400 or BN373_RS15415 or WP_004224242.1

32. Creatinine iminohydrolase (CRTNIH)
   creatinine + Water + proton <=> N-Methylhydantoin + Ammonium  (cytoplasm)
   Genes: BN373_RS15165 or WP_002901778.1

33. L-Erythro-4-Hydroxyglutamate:2-Oxoglutarate Aminotransferase (EHGLAT), EC 2.6.1.1
   2-Oxoglutarate + erythro-4-hydroxy-L-glutamate(1-) => 4-hydroxy-2-oxoglutarate(2-) + L-glutamate  (cytoplasm)
   Genes: BN373_RS20765 or BN373_RS19950 or WP_004222844.1 or BN373_RS24715 or BN373_RS18905 or BN373_RS16755 or BN373_RS18900 or BN373_RS14755

34. 2-dehydro-3-deoxy-phosphogluconate aldolase (DDPGA), EC 4.1.2.14
   4-hydroxy-2-oxoglutarate(2-) <=> glyoxylate + Pyruvate  (cytoplasm)
   Genes: ((BN373_RS10115 or BN373_RS23210) and BN373_RS10115) or BN373_RS10115 or BN373_RS23210

35. gamma-glutamyl-gamma aminobutyric acid dehydrogenase (GGGABADr), EC 1.2.1.-
   gamma-glutamyl-gamma-butyraldehyde + Water + Nicotinamide adenine dinucleotide phosphate <=> gamma-glutamyl-gamma aminobutyric acid + 2 proton + Nicotinamide adenine dinucleotide phosphate - reduced  (cytoplasm)
   Genes: BN373_RS16485 or WP_002920570.1 or WP_002913227.1 or BN373_RS02855 or WP_004224920.1 or BN373_RS13015

36. Gamma-glutamyl-gamma aminobutyric acid dehydrogenase, NAD (GGGABARr), EC 1.2.1.-
   gamma-glutamyl-gamma-butyraldehyde + Water + Nicotinamide adenine dinucleotide <=> gamma-glutamyl-gamma aminobutyric acid + 2 proton + Nicotinamide adenine dinucleotide - reduced  (cytoplasm)
   Genes: BN373_RS16485 or BN373_RS13015 or WP_004224920.1 or WP_002913227.1 or WP_002920570.1 or BN373_RS02855

37. methylthioadenosine nucleosidase (MTAN), EC 3.2.2.16
   5-Methylthioadenosine + Water => 5-Methylthio-D-ribose + Adenine  (cytoplasm)
   Genes: BN373_RS21245 and BN373_RS21245

38. 5-methylthioribose kinase (MTRK), EC 2.7.1.100
   5-Methylthio-D-ribose + ATP => 5-Methylthio-5-deoxy-D-ribose 1-phosphate + ADP + proton  (cytoplasm)
   Genes: BN373_RS18615

39. 5-Methylthioribose-1-Phosphate Isomerase (MTRI), EC 5.3.1.23
   5-Methylthio-5-deoxy-D-ribose 1-phosphate <=> 5-Methylthio-5-deoxy-D-ribulose 1-phosphate  (cytoplasm)
   Genes: BN373_RS18610

40. 5-Methylthio-5-Deoxy-D-Ribulose 1-Phosphate Dehydratase (MDRPD), EC 4.2.1.109
   5-Methylthio-5-deoxy-D-ribulose 1-phosphate => 2,3-diketo-5-methylthio-1-phosphopentane + Water  (cytoplasm)
   Genes: BN373_RS18570

41. L-ProlineNADP+ 5-oxidoreductase (P5CRyr), EC 1.5.1.2
   Nicotinamide adenine dinucleotide phosphate + L-proline <=> 1-Pyrroline-5-carboxylate + 2 proton + Nicotinamide adenine dinucleotide phosphate - reduced  (cytoplasm)
   Genes: BN373_RS20490 or WP_004222932.1

42. L-ProlineNAD+ 5-Oxidoreductase (PRO1x), EC 1.5.1.2, 1.5.99.8
   Nicotinamide adenine dinucleotide + L-proline => 1-Pyrroline-5-carboxylate + 2 proton + Nicotinamide adenine dinucleotide - reduced  (cytoplasm)
   Genes: BN373_RS20490 or WP_004222932.1

43. Proline Dehydrogenase (PROD2), EC 1.5.-.-, 1.5.99.8
   Flavin adenine dinucleotide oxidized + L-proline => 1-Pyrroline-5-carboxylate + Flavin adenine dinucleotide reduced + proton  (cytoplasm)
   Genes: BN373_RS16365

44. Proline dehydrogenase (trans-4-Hydroxy-L-proline) (PROD3), EC 1.5.99.8
   trans-4-hydroxy-L-proline + Flavin adenine dinucleotide oxidized <=> L-1-Pyrroline-3-hydroxy-5-carboxylate + Flavin adenine dinucleotide reduced + proton  (cytoplasm)
   Genes: BN373_RS16365

45. Glutathionylspermidine amidase (GSPMDA), EC 3.5.1.78
   Glutathionylspermidine + Water => Reduced glutathione + Spermidine  (cytoplasm)
   Genes: BN373_RS04660 or BN373_RS22425

46. Glutathionylspermidine synthetase (GSPMDS), EC 6.3.1.8
   ATP + Reduced glutathione + Spermidine => ADP + Glutathionylspermidine + proton + hydrogenphosphate  (cytoplasm)
   Genes: BN373_RS04660

47. Spermidine acetyltransferase (SPMDAT1), EC 2.3.1.57
   Acetyl-CoA + Spermidine => N(1)-acetylspermidinium(2+) + Coenzyme A + proton  (cytoplasm)
   Genes: WP_004179730.1 or BN373_RS13990

48. Spermidine acetyltransferase (N8) (SPMDAT2), EC 2.3.1.57, 2.6.1.29
   Acetyl-CoA + Spermidine => Coenzyme A + proton + N(8)-acetylspermidinium(2+)  (cytoplasm)
   Genes: BN373_RS13990 or WP_004179730.1

Genes: BN373_RS20305, WP_004222820.1, BN373_RS11705, WP_002920241.1, BN373_RS03080, WP_004223608.1, BN373_RS18585, WP_002912648.1, BN373_RS00695, WP_004177966.1, BN373_RS07680, WP_004223794.1, WP_004899767.1, WP_004224120.1, BN373_RS04900, BN373_RS15935, WP_004223565.1, WP_004223562.1, WP_004174438.1, WP_002895757.1, BN373_RS13625, WP_004224735.1, 1226680.3.4978_7.peg, BN373_RS21485, BN373_RS04885, WP_004145693.1, WP_002916572.1, WP_004222839.1, BN373_RS20775, BN373_RS18130, BN373_RS18135, BN373_RS20780, BN373_RS20970, BN373_RS18445, WP_004222589.1, BN373_RS22075, WP_014599125.1, BN373_RS07685, BN373_RS15940, WP_004174884.1, BN373_RS00725, BN373_RS04880, WP_032448102.1, BN373_RS08280, BN373_RS00250, WP_004224533.1, BN373_RS14415, BN373_RS15430, WP_004179410.1, BN373_RS15165, WP_002901778.1, BN373_RS10115, BN373_RS23210, BN373_RS20765, BN373_RS19950, WP_004222844.1, BN373_RS24715, BN373_RS18905, BN373_RS16755, BN373_RS18900, BN373_RS14755, 1226680.3.786.peg, BN373_RS16485, WP_002920570.1, WP_002913227.1, BN373_RS02855, WP_004224920.1, BN373_RS13015, 1226680.3.787.peg, BN373_RS04660, BN373_RS22425, WP_004151753.1, BN373_RS18570, BN373_RS21245, BN373_RS18610, BN373_RS18615, 1226680.3.2055_17.peg, 1226680.3.2356_17.peg, 1226680.3.4977_17.peg, BN373_RS20490, WP_004222932.1, BN373_RS16365, BN373_RS00765, WP_004901745.1, BN373_RS04255, BN373_RS15420, WP_004224239.1, WP_004224541.1, BN373_RS14405, WP_004224242.1, BN373_RS14400, WP_004224542.1, BN373_RS15415, BN373_RS14410, BN373_RS15425, BN373_RS15435, BN373_RS14420, WP_004179730.1, BN373_RS13990, BN373_RS05205, BN373_RS04420, BN373_RS05215, BN373_RS04430, BN373_RS04425, BN373_RS05210, WP_004900479.1, BN373_RS05200, BN373_RS04415, WP_004181345.1, WP_004149717.1, BN373_RS04405, WP_002916877.1, BN373_RS05190, BN373_RS05195, BN373_RS04410, WP_004900702.1, WP_004889850.1, BN373_RS05185, WP_004149718.1, BN373_RS04435, WP_004174349.1